One subsystem of R_bromii_L263 (cumbof/muODE), a genome-scale metabolic model of an organism or community that the file does not name: 3 reactions and 4 genes.

1. ATP:L-aspartate 4-phosphotransferase, EC 2.7.2.4
   ATP + L-Aspartate <=> ADP + 4-Phospho-L-aspartate  (cytosol)
   Genes: NZ_DS480313_1_8
   KEGG R00480; MetaNetX MNXR96085

2. L-Aspartate-4-semialdehyde:NADP+ oxidoreductase (phosphorylating), EC 1.2.1.11
   Phosphate + NADP + L-Aspartate4-semialdehyde <=> H+ + NADPH + 4-Phospho-L-aspartate  (cytosol)
   Genes: NZ_DS480328_1_53
   KEGG R02291; MetaNetX MNXR96039

3. L-2,4-diaminobutyrate:2-oxoglutarate 4-aminotransferase, EC 2.6.1.76
   L-Glutamate + L-Aspartate4-semialdehyde <=> 2-Oxoglutarate + L-2,4-Diaminobutyrate  (cytosol)
   Genes: NZ_DS480313_1_39 or NZ_DS480323_1_109
   KEGG R06977; MetaNetX MNXR97074

Genes: NZ_DS480313_1_8, NZ_DS480328_1_53, NZ_DS480313_1_39, NZ_DS480323_1_109

Subsystem: norspermidine biosynthesis